One subsystem of AGORA2 Escherichia coli O104 H4 str 11 02913, a genome-scale metabolic model of Escherichia coli O104 H4 str 11 02913, version 2.01: 4 reactions and 9 genes.

- (R)-5-Diphosphomevalonate + ATP → ADP + CO2 + Isopentenyl diphosphate + phosphate in the cytosol. Diphosphomevalonate Decarboxylase, Cytosol, encoded by WP_000137662.1. MetaNetX MNXR68753.
- Isopentenyl diphosphate ⇌ Dimethylallyl diphosphate in the cytosol. Isopentenyl-Diphosphate D-Isomerase (EC 5.3.3.2), encoded by BAE57_RS02790 or BAE57_RS21635 or WP_001192813.1 or WP_001387337.1. Rhea 23287; KEGG R01123; MetaNetX MNXR100796.
- Farnesyl diphosphate ⇌ alpha-Farnesene + Diphosphate in the cytosol. (2E,6E)-farnesyl-diphosphate diphosphate-lyase(alpha-farnesene-forming), encoded by WP_000918470.1 or BAE57_RS25675.
- ATP + (R)-mevalonate → (R)-5-phosphonatomevalonate(3-) + ADP + H+ in the cytosol. Mevalonate Kinase (ATP) Cytosol, encoded by BAE57_RS25965 or WP_001219342.1. MetaNetX MNXR3507.

Subsystem: Squalene and cholesterol synthesis